Limonene and pinene degradation in Streptococcus dysgalactiae subsp. equisimilis
Subsystem of 119602.564 (emmamglass/PATHGENN), a genome-scale metabolic model of Streptococcus dysgalactiae subsp. equisimilis. It holds 5 reactions and 4 genes.
The model file names no subsystems; reactions are grouped by the subsystem or pathway that their identifiers have in BiGG, VMH, KEGG or MetaCyc, so a group may be only a fragment of its pathway.
Identifiers like sequ:Q426_07040 are KEGG genes, often of other species, which seem to stand in for this genome's matching genes.

- (4S,7R)-4-Isopropenyl-7-methyl-2-oxo-oxepanone + H2O => (3S)-6-Hydroxy-3-isopropenyl-heptanoate + H+ in the cytosol. 4-isopropenyl-7-methyloxepan-2-one lactonohydrolase (EC 3.1.1.83), encoded by sequ:Q426_07040 or lmoi:VV02_16325 or lmoi:VV02_08280.
- (+)-Limonene + NADPH + O2 + H+ => Limonene oxide + H2O + NADP in the cytosol. limonene,NADPH:oxygen oxidoreductase (EC 1.14.13.107), encoded by sacg:FDZ84_00685.
- Limonene + NADH + O2 + H+ => (4S)-Limonene-1,2-epoxide + H2O + NAD in the cytosol. (S)-limonene,NADH:oxygen oxidoreductase (EC 1.14.13.107), encoded by sacg:FDZ84_00685.
- NADH + O2 + H+ + (+)-Limonene => H2O + NAD + Limonene oxide in the cytosol. Limonene 1,2-Monooxygenase (EC 1.14.13.107), encoded by sacg:FDZ84_00685.
- NADPH + O2 + H+ + Limonene => H2O + NADP + (4S)-Limonene-1,2-epoxide in the cytosol. (S)-limonene,NADPH:oxygen oxidoreductase (EC 1.14.13.107), encoded by sacg:FDZ84_00685.